Transport in Bacteroides fragilis 638R
Subsystem of Bacteroides fragilis 638R (cgj-tang/MAMBO_MCMC_run), a genome-scale metabolic model of Bacteroides fragilis 638R. It holds 47 reactions and 35 genes.
The model file names no subsystems; reactions are grouped by the subsystem or pathway that their identifiers have in BiGG, VMH, KEGG or MetaCyc, so a group may be only a fragment of its pathway.

- Adenosylcobalamin [extracellular] + ATP [cytosol] + H2O [cytosol] -> Adenosylcobalamin [cytosol] + ADP [cytosol] + H+ [cytosol] + phosphate [cytosol]. Adenosylcobalamin transport via ABC system, encoded by 862962.26.peg.2351 [g68] and 862962.26.peg.2350 [g69].
- L-arabinose [extracellular] + H+ [extracellular] <-> L-arabinose [cytosol] + H+ [cytosol]. L-arabinose transport via proton symport, encoded by 862962.26.peg.4690 [g122].
- Arsenobetaine [extracellular] + ATP [cytosol] + H2O [cytosol] -> ADP [cytosol] + Arsenobetaine [cytosol] + H+ [cytosol] + phosphate [cytosol]. arsenobetaine transport in via ABC system, encoded by 862962.26.peg.3304 [g126] and 862962.26.peg.3306 [g127] and 862962.26.peg.3305 [g128].
- L-asparagine [extracellular] + H+ [extracellular] <-> L-asparagine [cytosol] + H+ [cytosol]. L-asparagine reversible transport via proton symport, no gene assigned.
- ATP [cytosol] + Cob(II)alamin [extracellular] + H2O [cytosol] -> ADP [cytosol] + Cob(II)alamin [cytosol] + H+ [cytosol] + phosphate [cytosol]. Cob(II)alamin transport via ABC system, encoded by 862962.26.peg.2351 [g68] and 862962.26.peg.2350 [g69].
- ATP [cytosol] + Cadmium [cytosol] + H2O [cytosol] -> ADP [cytosol] + Cadmium [extracellular] + H+ [cytosol] + phosphate [cytosol]. cadmium transport out via ABC system (EC 3.6.3.3, 3.6.3.46), encoded by 862962.26.peg.2190 [g172] or 862962.26.peg.1312 [g173].
- Co2+ [cytosol] <-> Co2+ [extracellular]. cobalt transport in/out via permease (no H+), encoded by 862962.26.peg.294 [g190] or 862962.26.peg.1299 [g191].
- chromate [cytosol] + H+ [extracellular] <-> chromate [extracellular] + H+ [cytosol]. chromate transport out via proton antiport, encoded by 862962.26.peg.3287 [g198] or 862962.26.peg.3286 [g199].
- ATP [cytosol] + crotonobetaine [extracellular] + H2O [cytosol] -> ADP [cytosol] + crotonobetaine [cytosol] + H+ [cytosol] + phosphate [cytosol]. Crotono-betaine ABC transport, encoded by 862962.26.peg.3304 [g126] and 862962.26.peg.3306 [g127] and 862962.26.peg.3305 [g128].
- ATP [cytosol] + Fe2+ [extracellular] + H2O [cytosol] -> ADP [cytosol] + Fe2+ [cytosol] + H+ [cytosol] + phosphate [cytosol]. iron (II) transport via ABC system, encoded by 862962.26.peg.1430 [g273].
- ATP [cytosol] + Fe3+ [extracellular] + H2O [cytosol] -> ADP [cytosol] + Fe3+ [cytosol] + H+ [cytosol] + phosphate [cytosol]. iron (III) transport via ABC system (EC 3.6.3.30), no gene assigned.
- ATP [cytosol] + 2 Citrate [extracellular] + Fe3+ [extracellular] + H2O [cytosol] -> ADP [cytosol] + 2 Citrate [cytosol] + Fe3+ [cytosol] + H+ [cytosol] + phosphate [cytosol]. iron (III) dicitrate transport via ABC system, encoded by 862962.26.peg.1266 [g274] or 862962.26.peg.1809 [g275].
- D-Galacturonate [cytosol] + H+ [cytosol] <-> D-Galacturonate [extracellular] + H+ [extracellular]. galacturonate transport in via proton symport, encoded by 862962.26.peg.885 [g316].
- ATP [cytosol] + gamma-butyrobetaine [extracellular] + H2O [cytosol] -> ADP [cytosol] + gamma-butyrobetaine [cytosol] + H+ [cytosol] + phosphate [cytosol]. gbbtn[c] ABC transport, encoded by 862962.26.peg.3304 [g126] and 862962.26.peg.3306 [g127] and 862962.26.peg.3305 [g128].
- D-glucuronate [extracellular] + H+ [extracellular] <-> D-glucuronate [cytosol] + H+ [cytosol]. glucuronate transport in via proton symport, encoded by 862962.26.peg.885 [g316].
- ATP [cytosol] + D-glucose [extracellular] + H2O [cytosol] -> ADP [cytosol] + D-glucose [cytosol] + H+ [cytosol] + phosphate [cytosol]. D-glucose transport via ABC system (EC 3.6.3.17), no gene assigned.
- ATP [cytosol] + glycine betaine [extracellular] + H2O [cytosol] -> ADP [cytosol] + glycine betaine [cytosol] + H+ [cytosol] + phosphate [cytosol]. Glycine betaine transport via ABC system, encoded by (862962.26.peg.3304 [g126] and 862962.26.peg.3306 [g127] and 862962.26.peg.3305 [g128]) or 862962.26.peg.3306 [g127].
- Hydrogen [cytosol] <-> Hydrogen [extracellular]. hydrogen transport, no gene assigned.
- ATP [cytosol] + H2O [cytosol] + Protoheme [extracellular] -> ADP [cytosol] + H+ [cytosol] + Protoheme [cytosol] + phosphate [cytosol]. Heme transport via ABC system (EC 3.6.3.41), no gene assigned.
- H+ [extracellular] + Inosine [extracellular] <-> H+ [cytosol] + Inosine [cytosol]. inosine transport in via proton symport, reversible, encoded by 862962.26.peg.1026 [g66].
- ATP [cytosol] + H2O [cytosol] + Lactose [extracellular] -> ADP [cytosol] + H+ [cytosol] + Lactose [cytosol] + phosphate [cytosol]. lactose transport via ABC system (import), no gene assigned.
- H+ [extracellular] + L-leucine [extracellular] <-> H+ [cytosol] + L-leucine [cytosol]. L-leucine reversible transport via proton symport, no gene assigned.
- H+ [extracellular] + L-lysinium(1+) [cytosol] <-> H+ [cytosol] + L-lysinium(1+) [extracellular]. L-lysine transport out via proton antiport reversible, encoded by 862962.26.peg.1324 [g422].
- ATP [cytosol] + H2O [cytosol] + maltotriose [extracellular] -> ADP [cytosol] + H+ [cytosol] + maltotriose [cytosol] + phosphate [cytosol]. Maltotriose transport via ABC system (EC 3.6.3), no gene assigned.
- ATP [cytosol] + H2O [cytosol] + Maltose [extracellular] -> ADP [cytosol] + H+ [cytosol] + Maltose [cytosol] + phosphate [cytosol]. maltose transport via ABC system (EC 3.6.3.19), no gene assigned.
- ATP [cytosol] + H2O [cytosol] + mannotriose (beta-1,4) [extracellular] -> ADP [cytosol] + H+ [cytosol] + mannotriose (beta-1,4) [cytosol] + phosphate [cytosol]. mannotriose transport via ABC transporter, no gene assigned.
- ATP [cytosol] + H2O [cytosol] + D-Mannose [extracellular] -> ADP [cytosol] + H+ [cytosol] + D-Mannose [cytosol] + phosphate [cytosol]. mannose transport via ABC transporter, no gene assigned.
- ATP [cytosol] + H2O [cytosol] + Melibiose [extracellular] -> ADP [cytosol] + H+ [cytosol] + Melibiose [cytosol] + phosphate [cytosol]. melibiose transport via ABC system (import), no gene assigned.
- H+ [extracellular] + Mn2+ [extracellular] -> H+ [cytosol] + Mn2+ [cytosol]. manganese transport in via proton symport, encoded by 862962.26.peg.2653 [g458].
- H+ [extracellular] + phenylacetate [extracellular] <-> H+ [cytosol] + phenylacetate [cytosol]. phenylacetate transport in via proton symporter, no gene assigned.
- H+ [extracellular] + L-phenylalanine [extracellular] <-> H+ [cytosol] + L-phenylalanine [cytosol]. L-phenylalanine reversible transport via proton symport, no gene assigned.
- ATP [cytosol] + H2O [cytosol] + phosphate [extracellular] -> ADP [cytosol] + H+ [cytosol] + 2 phosphate [cytosol]. phosphate transport via ABC system (EC 3.6.3.27), encoded by 862962.26.peg.2862 [g537] and 862962.26.peg.2864 [g538] and 862962.26.peg.2863 [g539] and 862962.26.peg.2865 [g540].
- ATP [cytosol] + H2O [cytosol] + Putrescine [extracellular] -> ADP [cytosol] + H+ [cytosol] + phosphate [cytosol] + Putrescine [cytosol]. Putrescine-ABC transport (EC 3.6.3.31), encoded by 862962.26.peg.2829 [g567] and 862962.26.peg.2827 [g568] and 862962.26.peg.2828 [g569] and 862962.26.peg.2826 [g570].
- H+ [extracellular] + L-serine [extracellular] <-> H+ [cytosol] + L-serine [cytosol]. L-serine reversible transport via proton symport, no gene assigned.
- H+ [extracellular] + sulfate [extracellular] <-> H+ [cytosol] + sulfate [cytosol]. sulfate transport in via proton symport, encoded by 862962.26.peg.19 [g596] or 862962.26.peg.1684 [g597].
- ATP [cytosol] + H2O [cytosol] + Spermidine [extracellular] -> ADP [cytosol] + H+ [cytosol] + phosphate [cytosol] + Spermidine [cytosol]. spermidine transport via ABC system (EC 3.6.3.31), encoded by 862962.26.peg.2829 [g567] and 862962.26.peg.2827 [g568] and 862962.26.peg.2828 [g569] and 862962.26.peg.2826 [g570].
- H+ [extracellular] + L-threonine [extracellular] <-> H+ [cytosol] + L-threonine [cytosol]. L-threonine reversible transport via proton symport, no gene assigned.
- H+ [extracellular] + L-tryptophan [extracellular] <-> H+ [cytosol] + L-tryptophan [cytosol]. L-tryptophan reversible transport via proton symport, no gene assigned.
- H+ [extracellular] + uracil [extracellular] -> H+ [cytosol] + uracil [cytosol]. uracil transport in via proton symport, encoded by 862962.26.peg.2304 [g687].
- H+ [extracellular] + L-valine [extracellular] <-> H+ [cytosol] + L-valine [cytosol]. L-valine reversible transport via proton symport, no gene assigned.
- H+ [extracellular] + Xanthine [extracellular] -> H+ [cytosol] + Xanthine [cytosol]. xanthine transport in via proton symport, encoded by 862962.26.peg.3538 [g266].
- ATP [cytosol] + Cu2+ [extracellular] + H2O [cytosol] -> ADP [cytosol] + Cu2+ [cytosol] + H+ [cytosol] + phosphate [cytosol]. Copper transport via ABC system (EC 3.6.3.4), encoded by 862962.26.peg.2190 [g172] or 862962.26.peg.1312 [g173].
- ATP [cytosol] + Cu2+ [cytosol] + H2O [cytosol] -> ADP [cytosol] + Cu2+ [extracellular] + H+ [cytosol] + phosphate [cytosol]. Copper export via ATPase (EC 3.6.3, 3.6.3.4), encoded by 862962.26.peg.2190 [g172] or 862962.26.peg.1312 [g173].
- ATP [cytosol] + H2O [cytosol] + magnesium [extracellular] -> ADP [cytosol] + H+ [cytosol] + magnesium [cytosol] + phosphate [cytosol]. magnesium transport via ABC system (EC 3.6.3.2), no gene assigned.
- magnesium [cytosol] <-> magnesium [extracellular]. magnesium transport in/out via permease (no H+), encoded by 862962.26.peg.294 [g190] or 862962.26.peg.1299 [g191].
- H+ [extracellular] + potassium [extracellular] + Zinc [cytosol] <-> H+ [cytosol] + potassium [cytosol] + Zinc [extracellular]. Zinc transport out via antiport, encoded by 862962.26.peg.2789 [g174].
- ATP [cytosol] + H2O [cytosol] + Zinc [extracellular] -> ADP [cytosol] + H+ [cytosol] + phosphate [cytosol] + Zinc [cytosol]. zinc transport via ABC system (EC 3.6.3.5), encoded by 862962.26.peg.77 [g699] and 862962.26.peg.78 [g700] and 862962.26.peg.721 [g701].